Metabolic pathways - Thauera humireducens Piv1 (part 1 of 8)
KEGG pathway thau01100
Organism: Thauera humireducens Piv1 (Prokaryotes > Bacteria > Betaproteobacteria > Thauera)
Genes are placed on KEGG's reference pathway by orthology. The organism may not use every step.
Class: Pathway map

Fatty acid biosynthesis, elongation (module M00083, complete in this genome):
Step 1: Acetyl-[acyl-carrier protein] + Malonyl-[acyl-carrier protein] <=> Acetoacetyl-[acp]. Acetyl-[acyl-carrier protein] + Malonyl-[acyl-carrier protein] <=> Acetoacetyl-[acp] + CO2 + Acyl-carrier protein (R04355, EC 2.3.1.179). Catalysed by 3-oxoacyl-[acyl-carrier-protein] synthase II: fabF (C4PIVTH_3959).
Step 2: Acetoacetyl-[acp] <=> (3R)-3-Hydroxybutanoyl-[acyl-carrier protein]. (3R)-3-Hydroxybutanoyl-[acyl-carrier protein] + NADP+ <=> Acetoacetyl-[acp] + NADPH + H+ (R04533, EC 1.1.1.100). Catalysed by 3-oxoacyl-[acyl-carrier protein] reductase: fabG (C4PIVTH_3961), C4PIVTH_4221.
Step 3: (3R)-3-Hydroxybutanoyl-[acyl-carrier protein] <=> But-2-enoyl-[acyl-carrier protein]. (3R)-3-Hydroxybutanoyl-[acyl-carrier protein] <=> But-2-enoyl-[acyl-carrier protein] + H2O (R04428, EC 4.2.1.59). Catalysed by 3-hydroxyacyl-[acyl-carrier-protein] dehydratase: fabZ (C4PIVTH_3739).
Step 4: But-2-enoyl-[acyl-carrier protein] <=> Butyryl-[acp]. Butyryl-[acp] + NAD+ <=> But-2-enoyl-[acyl-carrier protein] + NADH + H+ (R04429, EC 1.3.1.9). Catalysed by enoyl-[acyl-carrier protein] reductase I: fabI (C4PIVTH_3472), fabI (C4PIVTH_4038). Alternatively: Butyryl-[acp] + NADP+ <=> But-2-enoyl-[acyl-carrier protein] + NADPH + H+ (R04430, EC 1.3.1.10). Catalysed by enoyl-[acyl-carrier protein] reductase I: fabI.
Step 5: Butyryl-[acp] + Malonyl-[acyl-carrier protein] <=> 3-Oxohexanoyl-[acp]. Butyryl-[acp] + Malonyl-[acyl-carrier protein] <=> 3-Oxohexanoyl-[acp] + CO2 + Acyl-carrier protein (R04952, EC 2.3.1.179). Catalysed by 3-oxoacyl-[acyl-carrier-protein] synthase II: fabF.
Step 6: 3-Oxohexanoyl-[acp] <=> (3R)-3-Hydroxyhexanoyl-[acyl-carrier protein]. (3R)-3-Hydroxyhexanoyl-[acyl-carrier protein] + NADP+ <=> 3-Oxohexanoyl-[acp] + NADPH + H+ (R04953, EC 1.1.1.100). Catalysed by 3-oxoacyl-[acyl-carrier protein] reductase: fabG, C4PIVTH_4221.
Step 7: (3R)-3-Hydroxyhexanoyl-[acyl-carrier protein] <=> trans-Hex-2-enoyl-[acp]. (3R)-3-Hydroxyhexanoyl-[acyl-carrier protein] <=> trans-Hex-2-enoyl-[acp] + H2O (R04954, EC 4.2.1.59). Catalysed by 3-hydroxyacyl-[acyl-carrier-protein] dehydratase: fabZ.
Step 8: trans-Hex-2-enoyl-[acp] <=> Hexanoyl-[acp]. Hexanoyl-[acp] + NAD+ <=> trans-Hex-2-enoyl-[acp] + NADH + H+ (R04955, EC 1.3.1.9). Catalysed by enoyl-[acyl-carrier protein] reductase I: fabI. Alternatively: Hexanoyl-[acp] + NADP+ <=> trans-Hex-2-enoyl-[acp] + NADPH + H+ (R04956, EC 1.3.1.10). Catalysed by enoyl-[acyl-carrier protein] reductase I: fabI.
Step 9: Hexanoyl-[acp] + Malonyl-[acyl-carrier protein] <=> 3-Oxooctanoyl-[acp]. Hexanoyl-[acp] + Malonyl-[acyl-carrier protein] <=> 3-Oxooctanoyl-[acp] + CO2 + Acyl-carrier protein (R04957, EC 2.3.1.179). Catalysed by 3-oxoacyl-[acyl-carrier-protein] synthase II: fabF.
Step 10: 3-Oxooctanoyl-[acp] <=> (3R)-3-Hydroxyoctanoyl-[acyl-carrier protein]. (3R)-3-Hydroxyoctanoyl-[acyl-carrier protein] + NADP+ <=> 3-Oxooctanoyl-[acp] + NADPH + H+ (R04536, EC 1.1.1.100). Catalysed by 3-oxoacyl-[acyl-carrier protein] reductase: fabG, C4PIVTH_4221.
Step 11: (3R)-3-Hydroxyoctanoyl-[acyl-carrier protein] <=> trans-Oct-2-enoyl-[acp]. (3R)-3-Hydroxyoctanoyl-[acyl-carrier protein] <=> trans-Oct-2-enoyl-[acp] + H2O (R04537, EC 4.2.1.59). Catalysed by 3-hydroxyacyl-[acyl-carrier-protein] dehydratase: fabZ.
Step 12: trans-Oct-2-enoyl-[acp] <=> Octanoyl-[acp]. Octanoyl-[acp] + NAD+ <=> trans-Oct-2-enoyl-[acp] + NADH + H+ (R04958, EC 1.3.1.9). Catalysed by enoyl-[acyl-carrier protein] reductase I: fabI. Alternatively: Octanoyl-[acp] + NADP+ <=> trans-Oct-2-enoyl-[acp] + NADPH + H+ (R04959, EC 1.3.1.10). Catalysed by enoyl-[acyl-carrier protein] reductase I: fabI.
Step 13: Octanoyl-[acp] + Malonyl-[acyl-carrier protein] <=> 3-Oxodecanoyl-[acp]. Octanoyl-[acp] + Malonyl-[acyl-carrier protein] <=> 3-Oxodecanoyl-[acp] + CO2 + Acyl-carrier protein (R04960, EC 2.3.1.179). Catalysed by 3-oxoacyl-[acyl-carrier-protein] synthase II: fabF.
Step 14: 3-Oxodecanoyl-[acp] <=> (3R)-3-Hydroxydecanoyl-[acyl-carrier protein]. (3R)-3-Hydroxydecanoyl-[acyl-carrier protein] + NADP+ <=> 3-Oxodecanoyl-[acp] + NADPH (R04534, EC 1.1.1.100). Catalysed by 3-oxoacyl-[acyl-carrier protein] reductase: fabG, C4PIVTH_4221.
Step 15: (3R)-3-Hydroxydecanoyl-[acyl-carrier protein] <=> trans-Dec-2-enoyl-[acp]. (3R)-3-Hydroxydecanoyl-[acyl-carrier protein] <=> trans-Dec-2-enoyl-[acp] + H2O (R04535, EC 4.2.1.59). Catalysed by 3-hydroxyacyl-[acyl-carrier-protein] dehydratase: fabZ.
Step 16: trans-Dec-2-enoyl-[acp] <=> Decanoyl-[acp]. Decanoyl-[acp] + NAD+ <=> trans-Dec-2-enoyl-[acp] + NADH + H+ (R04961, EC 1.3.1.9). Catalysed by enoyl-[acyl-carrier protein] reductase I: fabI. Alternatively: Decanoyl-[acp] + NADP+ <=> trans-Dec-2-enoyl-[acp] + NADPH + H+ (R04962, EC 1.3.1.10). Catalysed by enoyl-[acyl-carrier protein] reductase I: fabI.
Step 17: Decanoyl-[acp] + Malonyl-[acyl-carrier protein] <=> 3-Oxododecanoyl-[acp]. Decanoyl-[acp] + Malonyl-[acyl-carrier protein] <=> 3-Oxododecanoyl-[acp] + CO2 + Acyl-carrier protein (R04963, EC 2.3.1.179). Catalysed by 3-oxoacyl-[acyl-carrier-protein] synthase II: fabF.
Step 18: 3-Oxododecanoyl-[acp] <=> (3R)-3-Hydroxydodecanoyl-[acyl-carrier protein]. (3R)-3-Hydroxydodecanoyl-[acyl-carrier protein] + NADP+ <=> 3-Oxododecanoyl-[acp] + NADPH + H+ (R04964, EC 1.1.1.100). Catalysed by 3-oxoacyl-[acyl-carrier protein] reductase: fabG, C4PIVTH_4221.
Step 19: (3R)-3-Hydroxydodecanoyl-[acyl-carrier protein] <=> trans-Dodec-2-enoyl-[acp]. (3R)-3-Hydroxydodecanoyl-[acyl-carrier protein] <=> trans-Dodec-2-enoyl-[acp] + H2O (R04965, EC 4.2.1.59). Catalysed by 3-hydroxyacyl-[acyl-carrier-protein] dehydratase: fabZ.
Step 20: trans-Dodec-2-enoyl-[acp] <=> Dodecanoyl-[acyl-carrier protein]. Dodecanoyl-[acyl-carrier protein] + NAD+ <=> trans-Dodec-2-enoyl-[acp] + NADH + H+ (R04724, EC 1.3.1.9). Catalysed by enoyl-[acyl-carrier protein] reductase I: fabI. Alternatively: Dodecanoyl-[acyl-carrier protein] + NADP+ <=> trans-Dodec-2-enoyl-[acp] + NADPH + H+ (R04725, EC 1.3.1.10). Catalysed by enoyl-[acyl-carrier protein] reductase I: fabI.
Step 21: Dodecanoyl-[acyl-carrier protein] + Malonyl-[acyl-carrier protein] <=> 3-Oxotetradecanoyl-[acp]. Dodecanoyl-[acyl-carrier protein] + Malonyl-[acyl-carrier protein] <=> 3-Oxotetradecanoyl-[acp] + CO2 + Acyl-carrier protein (R04726, EC 2.3.1.179). Catalysed by 3-oxoacyl-[acyl-carrier-protein] synthase II: fabF.
Step 22: 3-Oxotetradecanoyl-[acp] <=> (3R)-3-Hydroxytetradecanoyl-[acyl-carrier protein]. (3R)-3-Hydroxytetradecanoyl-[acyl-carrier protein] + NADP+ <=> 3-Oxotetradecanoyl-[acp] + NADPH + H+ (R04566, EC 1.1.1.100). Catalysed by 3-oxoacyl-[acyl-carrier protein] reductase: fabG, C4PIVTH_4221.
Step 23: (3R)-3-Hydroxytetradecanoyl-[acyl-carrier protein] <=> trans-Tetradec-2-enoyl-[acp]. (3R)-3-Hydroxytetradecanoyl-[acyl-carrier protein] <=> trans-Tetradec-2-enoyl-[acp] + H2O (R04568, EC 4.2.1.59). Catalysed by 3-hydroxyacyl-[acyl-carrier-protein] dehydratase: fabZ.
Step 24: trans-Tetradec-2-enoyl-[acp] <=> Tetradecanoyl-[acp]. Tetradecanoyl-[acp] + NAD+ <=> trans-Tetradec-2-enoyl-[acp] + NADH + H+ (R04966, EC 1.3.1.9). Catalysed by enoyl-[acyl-carrier protein] reductase I: fabI. Alternatively: Tetradecanoyl-[acp] + NADP+ <=> trans-Tetradec-2-enoyl-[acp] + NADPH + H+ (R04967, EC 1.3.1.10). Catalysed by enoyl-[acyl-carrier protein] reductase I: fabI.
Step 25: Tetradecanoyl-[acp] + Malonyl-[acyl-carrier protein] <=> 3-Oxohexadecanoyl-[acp]. Tetradecanoyl-[acp] + Malonyl-[acyl-carrier protein] <=> 3-Oxohexadecanoyl-[acp] + CO2 + Acyl-carrier protein (R04968, EC 2.3.1.179). Catalysed by 3-oxoacyl-[acyl-carrier-protein] synthase II: fabF.
Step 26: 3-Oxohexadecanoyl-[acp] <=> (3R)-3-Hydroxypalmitoyl-[acyl-carrier protein]. (3R)-3-Hydroxypalmitoyl-[acyl-carrier protein] + NADP+ <=> 3-Oxohexadecanoyl-[acp] + NADPH + H+ (R04543, EC 1.1.1.100). Catalysed by 3-oxoacyl-[acyl-carrier protein] reductase: fabG, C4PIVTH_4221.
Step 27: (3R)-3-Hydroxypalmitoyl-[acyl-carrier protein] <=> trans-Hexadec-2-enoyl-[acp]. (3R)-3-Hydroxypalmitoyl-[acyl-carrier protein] <=> trans-Hexadec-2-enoyl-[acp] + H2O (R04544, EC 4.2.1.59). Catalysed by 3-hydroxyacyl-[acyl-carrier-protein] dehydratase: fabZ.
Step 28: trans-Hexadec-2-enoyl-[acp] <=> Hexadecanoyl-[acp]. Hexadecanoyl-[acp] + NAD+ <=> trans-Hexadec-2-enoyl-[acp] + NADH + H+ (R04969, EC 1.3.1.9). Catalysed by enoyl-[acyl-carrier protein] reductase I: fabI. Alternatively: Hexadecanoyl-[acp] + NADP+ <=> trans-Hexadec-2-enoyl-[acp] + NADPH + H+ (R04970, EC 1.3.1.10). Catalysed by enoyl-[acyl-carrier protein] reductase I: fabI.

beta-Oxidation (module M00087, complete in this genome):
Step 1: Palmitoyl-CoA <=> trans-Hexadec-2-enoyl-CoA. Palmitoyl-CoA + FAD <=> trans-Hexadec-2-enoyl-CoA + FADH2 (R01279, EC 1.3.8.7, 1.3.99.-). Catalysed by acyl-CoA dehydrogenase: acdA (C4PIVTH_0660); acyl-CoA dehydrogenase: fadE (C4PIVTH_0752).
Step 2: trans-Hexadec-2-enoyl-CoA <=> (S)-3-Hydroxyhexadecanoyl-CoA. (S)-3-Hydroxyhexadecanoyl-CoA <=> trans-Hexadec-2-enoyl-CoA + H2O (R04738, EC 4.2.1.17). Catalysed by enoyl-CoA hydratase: paaF (C4PIVTH_0623), paaF (C4PIVTH_4332); 3-hydroxyacyl-CoA dehydrogenase / enoyl-CoA hydratase / 3-hydroxybutyryl-CoA epimerase: C4PIVTH_0750.
Step 3: (S)-3-Hydroxyhexadecanoyl-CoA <=> 3-Oxopalmitoyl-CoA. (S)-3-Hydroxyhexadecanoyl-CoA + NAD+ <=> 3-Oxopalmitoyl-CoA + NADH + H+ (R04737, EC 1.1.1.35). Catalysed by 3-hydroxyacyl-CoA dehydrogenase / enoyl-CoA hydratase / 3-hydroxybutyryl-CoA epimerase: C4PIVTH_0750; 3-hydroxyacyl-CoA dehydrogenase: C4PIVTH_0747, C4PIVTH_3550.
Step 4: 3-Oxopalmitoyl-CoA <=> Tetradecanoyl-CoA + Acetyl-CoA. Tetradecanoyl-CoA + Acetyl-CoA <=> CoA + 3-Oxopalmitoyl-CoA (R03991, EC 2.3.1.16). Catalysed by acetyl-CoA acyltransferase: fadA (C4PIVTH_4181), fadA (C4PIVTH_4224), paaJ (C4PIVTH_0659), paaJ (C4PIVTH_0746), fadA (C4PIVTH_3549).
Step 5: Tetradecanoyl-CoA <=> trans-Tetradec-2-enoyl-CoA. Tetradecanoyl-CoA + FAD <=> trans-Tetradec-2-enoyl-CoA + FADH2 (R03990, EC 1.3.8.7, 1.3.99.-). Catalysed by acyl-CoA dehydrogenase: acdA; acyl-CoA dehydrogenase: fadE.
Step 6: trans-Tetradec-2-enoyl-CoA <=> (S)-3-Hydroxytetradecanoyl-CoA. (S)-3-Hydroxytetradecanoyl-CoA <=> trans-Tetradec-2-enoyl-CoA + H2O (R04740, EC 4.2.1.17). Catalysed by enoyl-CoA hydratase: paaF; 3-hydroxyacyl-CoA dehydrogenase / enoyl-CoA hydratase / 3-hydroxybutyryl-CoA epimerase: C4PIVTH_0750.
Step 7: (S)-3-Hydroxytetradecanoyl-CoA <=> 3-Oxotetradecanoyl-CoA. (S)-3-Hydroxytetradecanoyl-CoA + NAD+ <=> 3-Oxotetradecanoyl-CoA + NADH (R04739, EC 1.1.1.35). Catalysed by 3-hydroxyacyl-CoA dehydrogenase / enoyl-CoA hydratase / 3-hydroxybutyryl-CoA epimerase: C4PIVTH_0750; 3-hydroxyacyl-CoA dehydrogenase: C4PIVTH_0747, C4PIVTH_3550.
Step 8: 3-Oxotetradecanoyl-CoA <=> Lauroyl-CoA + Acetyl-CoA. Lauroyl-CoA + Acetyl-CoA <=> CoA + 3-Oxotetradecanoyl-CoA (R03858, EC 2.3.1.16). Catalysed by acetyl-CoA acyltransferase: fadA, paaJ.
Step 9: Lauroyl-CoA <=> 2-trans-Dodecenoyl-CoA. Lauroyl-CoA + FAD <=> 2-trans-Dodecenoyl-CoA + FADH2 (R03857, EC 1.3.8.7, 1.3.99.-). Catalysed by acyl-CoA dehydrogenase: acdA; acyl-CoA dehydrogenase: fadE.
Step 10: 2-trans-Dodecenoyl-CoA <=> (S)-3-Hydroxydodecanoyl-CoA. (S)-3-Hydroxydodecanoyl-CoA <=> 2-trans-Dodecenoyl-CoA + H2O (R04170, EC 4.2.1.17). Catalysed by enoyl-CoA hydratase: paaF; 3-hydroxyacyl-CoA dehydrogenase / enoyl-CoA hydratase / 3-hydroxybutyryl-CoA epimerase: C4PIVTH_0750.
Step 11: (S)-3-Hydroxydodecanoyl-CoA <=> 3-Oxododecanoyl-CoA. (S)-3-Hydroxydodecanoyl-CoA + NAD+ <=> 3-Oxododecanoyl-CoA + NADH + H+ (R04741, EC 1.1.1.35). Catalysed by 3-hydroxyacyl-CoA dehydrogenase / enoyl-CoA hydratase / 3-hydroxybutyryl-CoA epimerase: C4PIVTH_0750; 3-hydroxyacyl-CoA dehydrogenase: C4PIVTH_0747, C4PIVTH_3550.
Step 12: 3-Oxododecanoyl-CoA <=> Decanoyl-CoA + Acetyl-CoA. Decanoyl-CoA + Acetyl-CoA <=> CoA + 3-Oxododecanoyl-CoA (R04742, EC 2.3.1.16). Catalysed by acetyl-CoA acyltransferase: fadA, paaJ.
Step 13: Decanoyl-CoA <=> trans-Dec-2-enoyl-CoA. Decanoyl-CoA + FAD <=> trans-Dec-2-enoyl-CoA + FADH2 (R04754, EC 1.3.8.7, 1.3.99.-). Catalysed by acyl-CoA dehydrogenase: acdA; acyl-CoA dehydrogenase: fadE.
Step 14: trans-Dec-2-enoyl-CoA <=> (S)-Hydroxydecanoyl-CoA. (S)-Hydroxydecanoyl-CoA <=> trans-Dec-2-enoyl-CoA + H2O (R04744, EC 4.2.1.17). Catalysed by enoyl-CoA hydratase: paaF; 3-hydroxyacyl-CoA dehydrogenase / enoyl-CoA hydratase / 3-hydroxybutyryl-CoA epimerase: C4PIVTH_0750.
Step 15: (S)-Hydroxydecanoyl-CoA <=> 3-Oxodecanoyl-CoA. (S)-Hydroxydecanoyl-CoA + NAD+ <=> 3-Oxodecanoyl-CoA + NADH + H+ (R04743, EC 1.1.1.35). Catalysed by 3-hydroxyacyl-CoA dehydrogenase: C4PIVTH_0747, C4PIVTH_3550.
Step 16: 3-Oxodecanoyl-CoA <=> Octanoyl-CoA + Acetyl-CoA. Octanoyl-CoA + Acetyl-CoA <=> CoA + 3-Oxodecanoyl-CoA (R03778, EC 2.3.1.16). Catalysed by acetyl-CoA acyltransferase: fadA, paaJ.
Step 17: Octanoyl-CoA <=> trans-Oct-2-enoyl-CoA. Octanoyl-CoA + FAD <=> trans-Oct-2-enoyl-CoA + FADH2 (R03777, EC 1.3.8.7, 1.3.99.-). Catalysed by acyl-CoA dehydrogenase: acdA; acyl-CoA dehydrogenase: fadE.
Step 18: trans-Oct-2-enoyl-CoA <=> (S)-3-Hydroxyoctanoyl-CoA. (S)-3-Hydroxyoctanoyl-CoA <=> trans-Oct-2-enoyl-CoA + H2O (R04746, EC 4.2.1.17). Catalysed by enoyl-CoA hydratase: paaF; 3-hydroxyacyl-CoA dehydrogenase / enoyl-CoA hydratase / 3-hydroxybutyryl-CoA epimerase: C4PIVTH_0750.
Step 19: (S)-3-Hydroxyoctanoyl-CoA <=> 3-Oxooctanoyl-CoA. (S)-3-Hydroxyoctanoyl-CoA + NAD+ <=> 3-Oxooctanoyl-CoA + NADH + H+ (R04745, EC 1.1.1.35). Catalysed by 3-hydroxyacyl-CoA dehydrogenase / enoyl-CoA hydratase / 3-hydroxybutyryl-CoA epimerase: C4PIVTH_0750; 3-hydroxyacyl-CoA dehydrogenase: C4PIVTH_0747, C4PIVTH_3550.
Step 20: 3-Oxooctanoyl-CoA <=> Hexanoyl-CoA + Acetyl-CoA. Hexanoyl-CoA + Acetyl-CoA <=> CoA + 3-Oxooctanoyl-CoA (R04747, EC 2.3.1.16). Catalysed by acetyl-CoA acyltransferase: fadA, paaJ.
Step 21: Hexanoyl-CoA <=> trans-Hex-2-enoyl-CoA. Hexanoyl-CoA + FAD <=> trans-Hex-2-enoyl-CoA + FADH2 (R04751, EC 1.3.8.1, 1.3.8.7, 1.3.99.-). Catalysed by butyryl-CoA dehydrogenase: mmgC (C4PIVTH_0888); acyl-CoA dehydrogenase: acdA; acyl-CoA dehydrogenase: fadE.
Step 22: trans-Hex-2-enoyl-CoA <=> (S)-Hydroxyhexanoyl-CoA. (S)-Hydroxyhexanoyl-CoA <=> trans-Hex-2-enoyl-CoA + H2O (R04749, EC 4.2.1.17). Catalysed by enoyl-CoA hydratase: paaF; 3-hydroxyacyl-CoA dehydrogenase / enoyl-CoA hydratase / 3-hydroxybutyryl-CoA epimerase: C4PIVTH_0750.
Step 23: (S)-Hydroxyhexanoyl-CoA <=> 3-Oxohexanoyl-CoA. (S)-Hydroxyhexanoyl-CoA + NAD+ <=> 3-Oxohexanoyl-CoA + NADH + H+ (R04748, EC 1.1.1.35). Catalysed by 3-hydroxyacyl-CoA dehydrogenase / enoyl-CoA hydratase / 3-hydroxybutyryl-CoA epimerase: C4PIVTH_0750; 3-hydroxyacyl-CoA dehydrogenase: C4PIVTH_0747, C4PIVTH_3550.
Step 24: 3-Oxohexanoyl-CoA <=> Butanoyl-CoA + Acetyl-CoA. Acetyl-CoA + Butanoyl-CoA <=> CoA + 3-Oxohexanoyl-CoA (R01177, EC 2.3.1.16, 2.3.1.9). Catalysed by acetyl-CoA C-acetyltransferase: pcaF (C4PIVTH_0751), atoB (C4PIVTH_0889), bktB (C4PIVTH_3454), fadA; acetyl-CoA acyltransferase: fadA, paaJ.
Step 25: Butanoyl-CoA <=> Crotonoyl-CoA. Butanoyl-CoA + FAD <=> FADH2 + Crotonoyl-CoA (R01175, EC 1.3.8.1, 1.3.8.7, 1.3.99.-). Catalysed by butyryl-CoA dehydrogenase: mmgC; acyl-CoA dehydrogenase: acdA; acyl-CoA dehydrogenase: fadE.
Step 26: Crotonoyl-CoA <=> (S)-3-Hydroxybutanoyl-CoA. (S)-3-Hydroxybutanoyl-CoA <=> Crotonoyl-CoA + H2O (R03026, EC 4.2.1.17). Catalysed by enoyl-CoA hydratase: paaF; 3-hydroxyacyl-CoA dehydrogenase / enoyl-CoA hydratase / 3-hydroxybutyryl-CoA epimerase: C4PIVTH_0750.
Step 27: (S)-3-Hydroxybutanoyl-CoA <=> Acetoacetyl-CoA. (S)-3-Hydroxybutanoyl-CoA + NAD+ <=> Acetoacetyl-CoA + NADH + H+ (R01975, EC 1.1.1.35). Catalysed by 3-hydroxyacyl-CoA dehydrogenase / enoyl-CoA hydratase / 3-hydroxybutyryl-CoA epimerase: C4PIVTH_0750; 3-hydroxyacyl-CoA dehydrogenase: C4PIVTH_0747, C4PIVTH_3550.
Step 28: Acetoacetyl-CoA <=> Acetyl-CoA. 2 Acetyl-CoA <=> CoA + Acetoacetyl-CoA (R00238, EC 2.3.1.16, 2.3.1.9). Catalysed by acetyl-CoA C-acetyltransferase: pcaF, atoB, bktB, fadA; acetyl-CoA acyltransferase: fadA, paaJ.

Catechol meta-cleavage, catechol => acetyl-CoA / 4-methylcatechol => propanoyl-CoA (module M00569, complete in this genome):
Step 1: Catechol <=> 2-Hydroxymuconate semialdehyde. Catechol + Oxygen <=> 2-Hydroxymuconate semialdehyde (R00816, EC 1.13.11.2). Catalysed by catechol 2,3-dioxygenase: xylE (C4PIVTH_2803).
Step 2: 2-Hydroxymuconate semialdehyde <=> 2-Hydroxymuconate. 2-Hydroxymuconate semialdehyde + NAD+ + H2O <=> 2-Hydroxymuconate + NADH + H+ (R02762, EC 1.2.1.85). Catalysed by aminomuconate-semialdehyde/2-hydroxymuconate-6-semialdehyde dehydrogenase: dmpC (C4PIVTH_2806).
Step 3: 2-Hydroxymuconate <=> gamma-Oxalocrotonate (R03966, EC 5.3.2.6). Catalysed by 4-oxalocrotonate tautomerase: aphI (C4PIVTH_2811), C4PIVTH_4203.
Step 4: gamma-Oxalocrotonate <=> 2-Hydroxy-2,4-pentadienoate. gamma-Oxalocrotonate <=> 2-Hydroxy-2,4-pentadienoate + CO2 (R02602, EC 4.1.1.77). Catalysed by 2-oxo-3-hexenedioate decarboxylase: dmpH (C4PIVTH_2810).
- Alternative to steps 2-4: 2-Hydroxymuconate semialdehyde <=> 2-Hydroxy-2,4-pentadienoate. 2-Hydroxy-2,4-pentadienoate + Formate <=> 2-Hydroxymuconate semialdehyde + H2O (R02604, EC 3.7.1.9). Catalysed by 2-hydroxymuconate-semialdehyde hydrolase: dmpD (C4PIVTH_2802).
Step 5: 2-Hydroxy-2,4-pentadienoate <=> 4-Hydroxy-2-oxopentanoate. 2-Hydroxy-2,4-pentadienoate + H2O <=> 4-Hydroxy-2-oxopentanoate (R02601, EC 4.2.1.80). Catalysed by 2-oxopent-4-enoate/cis-2-oxohex-4-enoate hydratase: mhpD (C4PIVTH_2807), mhpD (C4PIVTH_4321), mhpD (C4PIVTH_4380).
Step 6: 4-Hydroxy-2-oxopentanoate <=> Pyruvate + Acetaldehyde. Acetaldehyde + Pyruvate <=> 4-Hydroxy-2-oxopentanoate (R00750, EC 4.1.3.39). Catalysed by 4-hydroxy-2-oxovalerate/4-hydroxy-2-oxohexanoate aldolase: mhpE (C4PIVTH_2809), mhpE (C4PIVTH_4319), mhpE (C4PIVTH_4382).
Step 7: Acetaldehyde <=> Acetyl-CoA. Acetaldehyde + CoA + NAD+ <=> Acetyl-CoA + NADH + H+ (R00228, EC 1.2.1.10). Catalysed by acetaldehyde/propanal dehydrogenase: mhpF (C4PIVTH_2808), mhpF (C4PIVTH_4320), mhpF (C4PIVTH_4381).
Step 8: New starting compound: 4-Methylcatechol <=> 2-Hydroxy-5-methyl-cis,cis-muconic semialdehyde. 4-Methylcatechol + Oxygen <=> 2-Hydroxy-5-methyl-cis,cis-muconic semialdehyde (R05295, EC 1.13.11.2). Catalysed by catechol 2,3-dioxygenase: xylE.
Step 9: 2-Hydroxy-5-methyl-cis,cis-muconic semialdehyde <=> 2-Hydroxy-5-methyl-cis,cis-muconate. 2-Hydroxy-5-methyl-cis,cis-muconic semialdehyde + NAD+ + H2O <=> 2-Hydroxy-5-methyl-cis,cis-muconate + NADH + H+ (R05353, EC 1.2.1.85). Catalysed by aminomuconate-semialdehyde/2-hydroxymuconate-6-semialdehyde dehydrogenase: dmpC.
Step 10: 2-Hydroxy-5-methyl-cis,cis-muconate <=> 2-Oxo-5-methyl-cis-muconate (R05389, EC 5.3.2.6). Catalysed by 4-oxalocrotonate tautomerase: aphI, C4PIVTH_4203.
Step 11: 2-Oxo-5-methyl-cis-muconate <=> 2-Hydroxy-cis-hex-2,4-dienoate. 2-Oxo-5-methyl-cis-muconate <=> 2-Hydroxy-cis-hex-2,4-dienoate + CO2 (R05374, EC 4.1.1.77). Catalysed by 2-oxo-3-hexenedioate decarboxylase: dmpH.
- Alternative to steps 9-11: 2-Hydroxy-5-methyl-cis,cis-muconic semialdehyde <=> 2-Hydroxy-cis-hex-2,4-dienoate. 2-Hydroxy-5-methyl-cis,cis-muconic semialdehyde + H2O <=> Formate + 2-Hydroxy-cis-hex-2,4-dienoate (R05865, EC 3.7.1.9). Catalysed by 2-hydroxymuconate-semialdehyde hydrolase: dmpD.
Step 12: 2-Hydroxy-cis-hex-2,4-dienoate <=> 4-Hydroxy-2-oxohexanoic acid. 2-Hydroxy-cis-hex-2,4-dienoate + H2O <=> 4-Hydroxy-2-oxohexanoic acid (R05864, EC 4.2.1.132). Catalysed by 2-oxopent-4-enoate/cis-2-oxohex-4-enoate hydratase: mhpD.
Step 13: 4-Hydroxy-2-oxohexanoic acid <=> Pyruvate + Propanal. Propanal + Pyruvate <=> 4-Hydroxy-2-oxohexanoic acid (R05298, EC 4.1.3.43). Catalysed by 4-hydroxy-2-oxovalerate/4-hydroxy-2-oxohexanoate aldolase: mhpE.
Step 14: Propanal <=> Propanoyl-CoA. Propanal + NAD+ + CoA <=> Propanoyl-CoA + NADH + H+ (R09097, EC 1.2.1.87). Catalysed by acetaldehyde/propanal dehydrogenase: mhpF.

Reductive pentose phosphate cycle (Calvin cycle) (module M00165, complete in this genome):
Step 1: CO2 + D-Ribulose 1,5-bisphosphate <=> 3-Phospho-D-glycerate. D-Ribulose 1,5-bisphosphate + CO2 + H2O <=> 2 3-Phospho-D-glycerate (R00024, EC 4.1.1.39). Catalysed by ribulose-bisphosphate carboxylase large chain: cbbL (C4PIVTH_2378); ribulose-bisphosphate carboxylase small chain: cbbS (C4PIVTH_2377).
Step 2: 3-Phospho-D-glycerate <=> 3-Phospho-D-glyceroyl phosphate. ATP + 3-Phospho-D-glycerate <=> ADP + 3-Phospho-D-glyceroyl phosphate (R01512, EC 2.7.2.3). Catalysed by phosphoglycerate kinase: pgk (C4PIVTH_2372), pgk (C4PIVTH_2388).
Step 3: 3-Phospho-D-glyceroyl phosphate <=> D-Glyceraldehyde 3-phosphate. D-Glyceraldehyde 3-phosphate + Orthophosphate + NAD+ <=> 3-Phospho-D-glyceroyl phosphate + NADH + H+ (R01061, EC 1.2.1.12). Catalysed by glyceraldehyde 3-phosphate dehydrogenase (phosphorylating): epd (C4PIVTH_2389).
Step 4: D-Glyceraldehyde 3-phosphate <=> Glycerone phosphate (R01015, EC 5.3.1.1). Catalysed by triosephosphate isomerase (TIM): tpiA (C4PIVTH_2862).
Step 5: D-Glyceraldehyde 3-phosphate + Glycerone phosphate <=> D-Fructose 1,6-bisphosphate. D-Fructose 1,6-bisphosphate <=> Glycerone phosphate + D-Glyceraldehyde 3-phosphate (R01068, EC 4.1.2.13). Catalysed by fructose-bisphosphate aldolase, class II: cbbAP (C4PIVTH_2371), cbbA (C4PIVTH_2382).
Step 6: D-Fructose 1,6-bisphosphate <=> D-Fructose 6-phosphate. D-Fructose 1,6-bisphosphate + H2O <=> D-Fructose 6-phosphate + Orthophosphate (R00762, EC 3.1.3.11). Catalysed by fructose-1,6-bisphosphatase I / sedoheptulose-1,7-bisphosphatase: fbp (C4PIVTH_2375); fructose-1,6-bisphosphatase I: fbp (C4PIVTH_0402).
Step 7: D-Fructose 6-phosphate + D-Glyceraldehyde 3-phosphate <=> D-Erythrose 4-phosphate + D-Xylulose 5-phosphate (R01067, EC 2.2.1.1). Catalysed by transketolase: tktA (C4PIVTH_2373), tktA (C4PIVTH_2390).
Step 8: D-Erythrose 4-phosphate + Glycerone phosphate <=> Sedoheptulose 1,7-bisphosphate. Sedoheptulose 1,7-bisphosphate <=> Glycerone phosphate + D-Erythrose 4-phosphate (R01829, EC 4.1.2.13). Catalysed by fructose-bisphosphate aldolase, class II: cbbAP, cbbA.
Step 9: From the product of step 7: D-Erythrose 4-phosphate + D-Fructose 6-phosphate <=> Sedoheptulose 7-phosphate + D-Glyceraldehyde 3-phosphate. Sedoheptulose 7-phosphate + D-Glyceraldehyde 3-phosphate <=> D-Erythrose 4-phosphate + D-Fructose 6-phosphate (R08575, EC 2.2.1.2). Catalysed by transaldolase: tal (C4PIVTH_4090).
Step 10: From the product of step 8: Sedoheptulose 1,7-bisphosphate <=> Sedoheptulose 7-phosphate. Sedoheptulose 1,7-bisphosphate + H2O <=> Sedoheptulose 7-phosphate + Orthophosphate (R01845, EC 3.1.3.11, 3.1.3.37). Catalysed by fructose-1,6-bisphosphatase I / sedoheptulose-1,7-bisphosphatase: fbp.
Step 11: Sedoheptulose 7-phosphate + D-Glyceraldehyde 3-phosphate <=> D-Ribose 5-phosphate + D-Xylulose 5-phosphate (R01641, EC 2.2.1.1). Catalysed by transketolase: tktA.
Step 12: D-Ribose 5-phosphate <=> D-Ribulose 5-phosphate (R01056, EC 5.3.1.6). Catalysed by ribose 5-phosphate isomerase A: rpiA (C4PIVTH_2399).
Step 13: From the product of step 11: D-Xylulose 5-phosphate <=> D-Ribulose 5-phosphate. D-Ribulose 5-phosphate <=> D-Xylulose 5-phosphate (R01529, EC 5.1.3.1). Catalysed by ribulose-phosphate 3-epimerase: rpe (C4PIVTH_0575).
Step 14: D-Ribulose 5-phosphate <=> D-Ribulose 1,5-bisphosphate. ATP + D-Ribulose 5-phosphate <=> ADP + D-Ribulose 1,5-bisphosphate (R01523, EC 2.7.1.19). Catalysed by phosphoribulokinase: prkB (C4PIVTH_2374), prkB (C4PIVTH_2391).

Citrate cycle (TCA cycle, Krebs cycle) (module M00009, complete in this genome):
Step 1: Acetyl-CoA + Oxaloacetate <=> Citrate. Citrate + CoA <=> Acetyl-CoA + H2O + Oxaloacetate (R00351, EC 2.3.3.1). Catalysed by citrate synthase: gltA (C4PIVTH_3344).
Step 2: Citrate <=> Isocitrate. Citrate <=> cis-Aconitate + H2O (R01325, EC 4.2.1.3). Catalysed by aconitate hydratase 2 / 2-methylisocitrate dehydratase: acnB (C4PIVTH_3323). Then: Isocitrate <=> cis-Aconitate + H2O (R01900, EC 4.2.1.3). Catalysed by aconitate hydratase 2 / 2-methylisocitrate dehydratase: acnB. Alternatively: Citrate <=> Isocitrate (R01324, EC 4.2.1.3). Catalysed by aconitate hydratase 2 / 2-methylisocitrate dehydratase: acnB.
Step 3: Isocitrate <=> 2-Oxoglutarate. Isocitrate + NADP+ <=> Oxalosuccinate + NADPH + H+ (R01899, EC 1.1.1.42). Catalysed by isocitrate dehydrogenase: icd (C4PIVTH_1301). Then: Oxalosuccinate <=> 2-Oxoglutarate + CO2 (R00268, EC 1.1.1.42). Catalysed by isocitrate dehydrogenase: icd. Alternatively: Isocitrate + NADP+ <=> 2-Oxoglutarate + CO2 + NADPH + H+ (R00267, EC 1.1.1.42). Catalysed by isocitrate dehydrogenase: icd.
Step 4: 2-Oxoglutarate + Enzyme N6-(lipoyl)lysine => [Dihydrolipoyllysine-residue succinyltransferase] S-succinyldihydrolipoyllysine. 2-Oxoglutarate + Thiamin diphosphate <=> 3-Carboxy-1-hydroxypropyl-ThPP + CO2 (R00621, EC 1.2.4.2). Catalysed by 2-oxoglutarate dehydrogenase E1 component: sucA (C4PIVTH_3345). Then: 3-Carboxy-1-hydroxypropyl-ThPP + Enzyme N6-(lipoyl)lysine <=> [Dihydrolipoyllysine-residue succinyltransferase] S-succinyldihydrolipoyllysine + Thiamin diphosphate (R03316, EC 1.2.4.2). Catalysed by 2-oxoglutarate dehydrogenase E1 component: sucA. Alternatively: 2-Oxoglutarate + Enzyme N6-(lipoyl)lysine <=> [Dihydrolipoyllysine-residue succinyltransferase] S-succinyldihydrolipoyllysine + CO2 (R01700, EC 1.2.4.2). Catalysed by 2-oxoglutarate dehydrogenase E1 component: sucA.
Step 5: [Dihydrolipoyllysine-residue succinyltransferase] S-succinyldihydrolipoyllysine => Succinyl-CoA + Enzyme N6-(dihydrolipoyl)lysine. Succinyl-CoA + Enzyme N6-(dihydrolipoyl)lysine <=> CoA + [Dihydrolipoyllysine-residue succinyltransferase] S-succinyldihydrolipoyllysine (R02570, EC 2.3.1.61). Catalysed by 2-oxoglutarate dehydrogenase E2 component (dihydrolipoamide succinyltransferase): sucB (C4PIVTH_3346).
Step 6: Enzyme N6-(dihydrolipoyl)lysine <=> Enzyme N6-(lipoyl)lysine. Enzyme N6-(dihydrolipoyl)lysine + NAD+ <=> Enzyme N6-(lipoyl)lysine + NADH + H+ (R07618, EC 1.8.1.4). Catalysed by dihydrolipoyl dehydrogenase: lpd (C4PIVTH_0030), C4PIVTH_2624, odhL (C4PIVTH_3347).
Step 7: Succinyl-CoA <=> Succinate. ATP + Succinate + CoA <=> ADP + Orthophosphate + Succinyl-CoA (R00405, EC 6.2.1.5). Catalysed by succinyl-CoA synthetase alpha subunit: sucD (C4PIVTH_0579); succinyl-CoA synthetase beta subunit: sucC (C4PIVTH_0580). Alternatively: Succinyl-CoA + Acetate <=> Acetyl-CoA + Succinate (R10343, EC 2.8.3.18). Catalysed by succinyl-CoA:acetate CoA-transferase: C4PIVTH_2452.
Step 8: Succinate <=> Fumarate. Quinone + Succinate <=> Hydroquinone + Fumarate (R02164, EC 1.3.5.1). Catalysed by succinate dehydrogenase flavoprotein subunit: sdhA (C4PIVTH_3341); succinate dehydrogenase iron-sulfur subunit: sdhB (C4PIVTH_2900), sdhB (C4PIVTH_3342); succinate dehydrogenase cytochrome b subunit: C4PIVTH_2898, sdhC (C4PIVTH_3339); succinate dehydrogenase membrane anchor subunit: C4PIVTH_2899, sdhD (C4PIVTH_3340).
Step 9: Fumarate <=> (S)-Malate. (S)-Malate <=> Fumarate + H2O (R01082, EC 4.2.1.2). Catalysed by fumarate hydratase, class I: C4PIVTH_3459.
Step 10: (S)-Malate <=> Oxaloacetate. (S)-Malate + NAD+ <=> Oxaloacetate + NADH + H+ (R00342, EC 1.1.1.37). Catalysed by malate dehydrogenase: mdh (C4PIVTH_3337).

De novo purine biosynthesis, PRPP + glutamine => IMP (module M00048, complete in this genome):
Step 1: 5-Phospho-alpha-D-ribose 1-diphosphate + L-Glutamine <=> 5-Phosphoribosylamine. 5-Phosphoribosylamine + Diphosphate + L-Glutamate <=> L-Glutamine + 5-Phospho-alpha-D-ribose 1-diphosphate + H2O (R01072, EC 2.4.2.14). Catalysed by amidophosphoribosyltransferase: purF (C4PIVTH_0169).
Step 2: 5-Phosphoribosylamine <=> 5'-Phosphoribosylglycinamide. ATP + 5-Phosphoribosylamine + Glycine <=> ADP + Orthophosphate + 5'-Phosphoribosylglycinamide (R04144, EC 6.3.4.13). Catalysed by phosphoribosylamine---glycine ligase: purD (C4PIVTH_2303).
Step 3: 5'-Phosphoribosylglycinamide <=> 5'-Phosphoribosyl-N-formylglycinamide. 10-Formyltetrahydrofolate + 5'-Phosphoribosylglycinamide <=> Tetrahydrofolate + 5'-Phosphoribosyl-N-formylglycinamide (R04325, EC 2.1.2.2). Catalysed by phosphoribosylglycinamide formyltransferase 1: purN (C4PIVTH_2539). Alternatively: Formate + ATP + 5'-Phosphoribosylglycinamide <=> ADP + Orthophosphate + 5'-Phosphoribosyl-N-formylglycinamide (R06974, EC 6.3.1.21). Catalysed by phosphoribosylglycinamide formyltransferase 2: purT (C4PIVTH_3996).
Step 4: 5'-Phosphoribosyl-N-formylglycinamide <=> 2-(Formamido)-N1-(5'-phosphoribosyl)acetamidine. ATP + 5'-Phosphoribosyl-N-formylglycinamide + L-Glutamine + H2O <=> ADP + Orthophosphate + 2-(Formamido)-N1-(5'-phosphoribosyl)acetamidine + L-Glutamate (R04463, EC 6.3.5.3). Catalysed by phosphoribosylformylglycinamidine synthase: purL (C4PIVTH_4063).
Step 5: 2-(Formamido)-N1-(5'-phosphoribosyl)acetamidine <=> Aminoimidazole ribotide. ATP + 2-(Formamido)-N1-(5'-phosphoribosyl)acetamidine <=> ADP + Orthophosphate + Aminoimidazole ribotide (R04208, EC 6.3.3.1). Catalysed by phosphoribosylformylglycinamidine cyclo-ligase: purM (C4PIVTH_2522).
Step 6: Aminoimidazole ribotide <=> 5-Carboxyamino-1-(5-phospho-D-ribosyl)imidazole. ATP + Aminoimidazole ribotide + HCO3- <=> ADP + Orthophosphate + 5-Carboxyamino-1-(5-phospho-D-ribosyl)imidazole (R07404, EC 6.3.4.18). Catalysed by 5-(carboxyamino)imidazole ribonucleotide synthase: purK (C4PIVTH_0020).
Step 7: 5-Carboxyamino-1-(5-phospho-D-ribosyl)imidazole <=> 1-(5-Phospho-D-ribosyl)-5-amino-4-imidazolecarboxylate (R07405, EC 5.4.99.18). Catalysed by 5-(carboxyamino)imidazole ribonucleotide mutase: purE (C4PIVTH_0021).
Step 8: 1-(5-Phospho-D-ribosyl)-5-amino-4-imidazolecarboxylate <=> 1-(5'-Phosphoribosyl)-5-amino-4-(N-succinocarboxamide)-imidazole. ATP + 1-(5-Phospho-D-ribosyl)-5-amino-4-imidazolecarboxylate + L-Aspartate <=> ADP + Orthophosphate + 1-(5'-Phosphoribosyl)-5-amino-4-(N-succinocarboxamide)-imidazole (R04591, EC 6.3.2.6). Catalysed by phosphoribosylaminoimidazole-succinocarboxamide synthase: purC (C4PIVTH_2366).
Step 9: 1-(5'-Phosphoribosyl)-5-amino-4-(N-succinocarboxamide)-imidazole <=> 1-(5'-Phosphoribosyl)-5-amino-4-imidazolecarboxamide. 1-(5'-Phosphoribosyl)-5-amino-4-(N-succinocarboxamide)-imidazole <=> Fumarate + 1-(5'-Phosphoribosyl)-5-amino-4-imidazolecarboxamide (R04559, EC 4.3.2.2). Catalysed by adenylosuccinate lyase: purB (C4PIVTH_0459).
Step 10: 1-(5'-Phosphoribosyl)-5-amino-4-imidazolecarboxamide <=> 1-(5'-Phosphoribosyl)-5-formamido-4-imidazolecarboxamide. 10-Formyltetrahydrofolate + 1-(5'-Phosphoribosyl)-5-amino-4-imidazolecarboxamide <=> Tetrahydrofolate + 1-(5'-Phosphoribosyl)-5-formamido-4-imidazolecarboxamide (R04560, EC 2.1.2.3). Catalysed by phosphoribosylaminoimidazolecarboxamide formyltransferase / IMP cyclohydrolase: purH (C4PIVTH_2304).
Step 11: 1-(5'-Phosphoribosyl)-5-formamido-4-imidazolecarboxamide <=> IMP. IMP + H2O <=> 1-(5'-Phosphoribosyl)-5-formamido-4-imidazolecarboxamide (R01127, EC 3.5.4.10). Catalysed by phosphoribosylaminoimidazolecarboxamide formyltransferase / IMP cyclohydrolase: purH.
